One subsystem of AGORA2 Staphylococcus aureus M1531, a genome-scale metabolic model of Staphylococcus aureus M1531, version 2.01: 4 reactions and 5 genes.

- L-alanine + H+ + Pimeloyl-CoA <=> 8-Amino-7-oxononanoate + CO2 + CoA in the cytosol. 8-amino-7-oxononanoate synthase (EC 2.3.1.47), no gene assigned. MetaNetX MNXR733.
- 8-Amino-7-oxononanoate + S-Adenosyl-L-methionine <=> S-Adenosyl-4-methylthio-2-oxobutanoate + 7,8-Diaminononanoate in the cytosol. adenosylmethionine-8-amino-7-oxononanoate transaminase (EC 2.6.1.62), encoded by 1158500.3.2171.peg. MetaNetX MNXR700.
- Holocarboxylase (biotin covalent bound to Lys residue of apoC) + ATP + Bicarbonate => ADP + Carboxybiotin-carboxyl-carrier protein + H+ + phosphate in the cytosol. biotin-carboxyl-carrier-protein:carbon-dioxide ligase (ADP-forming), encoded by unknown gene and UEG_RS10500 and UEG_RS10155 and UEG_RS10505.
- S-Adenosyl-L-methionine + Dethiobiotin + Sulfur => Biotin + 5-Deoxyadenosine + H+ + L-methionine in the cytosol. Biotin synthase (EC 2.8.1.6), encoded by 1158500.3.2170.peg. MetaNetX MNXR81823.

Genes: 1158500.3.2171.peg, UEG_RS10500, UEG_RS10155, UEG_RS10505, 1158500.3.2170.peg

Subsystem: Biotin metabolism